# Cardiolipin Biosynthesis CL(i-16:0/17:0/i-22:0/i-22:0) (SMP0693479)

Organism: Rattus norvegicus
Category: Metabolite Pathway / Metabolic
Propagated by homology from SMP0238007

## Summary
Cardiolipin (CL) is an important component of the inner mitochondrial membrane where it constitutes about 20% of the total lipid composition. It is essential for the optimal function of numerous enzymes that are involved in mitochondrial energy metabolism (Wikipedia). Cardiolipin biosynthesis occurs mainly in the mitochondria, but there also exists an alternative synthesis route for CDP-diacylglycerol that takes place in the endoplasmic reticulum. This second route may supplement this pathway. All membrane-localized enzymes are coloured dark green in the image. First, dihydroxyacetone phosphate (or glycerone phosphate) from glycolysis is used by the cytosolic enzyme glycerol-3-phosphate dehydrogenase [NAD(+)] to synthesize sn-glycerol 3-phosphate. Second, the mitochondrial outer membrane enzyme glycerol-3-phosphate acyltransferase esterifies an acyl-group to the sn-1 position of sn-glycerol 3-phosphate to form 1-acyl-sn-glycerol 3-phosphate (lysophosphatidic acid or LPA). Third, the enzyme 1-acyl-sn-glycerol-3-phosphate acyltransferase converts LPA into phosphatidic acid (PA or 1,2-diacyl-sn-glycerol 3-phosphate) by esterifying an acyl-group to the sn-2 position of the glycerol backbone. PA is then transferred to the inner mitochondrial membrane to continue cardiolipin synthesis. Fourth, magnesium-dependent phosphatidate cytidylyltransferase catalyzes the conversion of PA into CDP-diacylglycerol. Fifth, CDP-diacylglycerol--glycerol-3-phosphate 3-phosphatidyltransferase synthesizes phosphatidylglycerophosphate (PGP). Sixth, phosphatidylglycerophosphatase and protein-tyrosine phosphatase dephosphorylates PGP to form phosphatidylglycerol (PG). Last, cardiolipin synthase catalyzes the synthesis of cardiolipin by transferring a phosphatidyl group from a second CDP-diacylglycerol to PG. It requires a divalent metal cation cofactor.

## References
PMID 15057822, PMID 22673903, PMID 15489334, PMID 15632090